Cardiolipin Biosynthesis CL(18:1(9Z)/20:2(11Z,14Z)/22:5(4Z,7Z,10Z,13Z,16Z)/14:0) (SMP0653929)

Organism: Rattus norvegicus
Category: Metabolite Pathway / Metabolic
Propagated by homology from SMP0215295

Description:
Cardiolipin (CL) is an important component of the inner mitochondrial membrane where it constitutes about 20% of the total lipid composition. It is essential for the optimal function of numerous enzymes that are involved in mitochondrial energy metabolism (Wikipedia). Cardiolipin biosynthesis occurs mainly in the mitochondria, but there also exists an alternative synthesis route for CDP-diacylglycerol that takes place in the endoplasmic reticulum. This second route may supplement this pathway. All membrane-localized enzymes are coloured dark green in the image. First, dihydroxyacetone phosphate (or glycerone phosphate) from glycolysis is used by the cytosolic enzyme glycerol-3-phosphate dehydrogenase [NAD(+)] to synthesize sn-glycerol 3-phosphate. Second, the mitochondrial outer membrane enzyme glycerol-3-phosphate acyltransferase esterifies an acyl-group to the sn-1 position of sn-glycerol 3-phosphate to form 1-acyl-sn-glycerol 3-phosphate (lysophosphatidic acid or LPA). Third, the enzyme 1-acyl-sn-glycerol-3-phosphate acyltransferase converts LPA into phosphatidic acid (PA or 1,2-diacyl-sn-glycerol 3-phosphate) by esterifying an acyl-group to the sn-2 position of the glycerol backbone. PA is then transferred to the inner mitochondrial membrane to continue cardiolipin synthesis. Fourth, magnesium-dependent phosphatidate cytidylyltransferase catalyzes the conversion of PA into CDP-diacylglycerol. Fifth, CDP-diacylglycerol--glycerol-3-phosphate 3-phosphatidyltransferase synthesizes phosphatidylglycerophosphate (PGP). Sixth, phosphatidylglycerophosphatase and protein-tyrosine phosphatase dephosphorylates PGP to form phosphatidylglycerol (PG). Last, cardiolipin synthase catalyzes the synthesis of cardiolipin by transferring a phosphatidyl group from a second CDP-diacylglycerol to PG. It requires a divalent metal cation cofactor.

References:
PMID 15057822, PMID 22673903, PMID 15489334, PMID 15632090